Cysteine and methionine metabolism - Bacillus sp. BS34A
KEGG pathway bacl00270
Organism: Bacillus sp. BS34A (Prokaryotes > Bacteria > Bacilli > Bacillus)
Genes are placed on KEGG's reference pathway by orthology. The organism may not use every step.
Class: Metabolism > Amino acid metabolism

Methionine salvage pathway (module M00034, complete in this genome):
1) L-Methionine => S-Adenosyl-L-methionine. Orthophosphate + Diphosphate + S-Adenosyl-L-methionine <=> ATP + L-Methionine + H2O (R00177, EC 2.5.1.6). Catalysed by S-adenosylmethionine synthetase: metK (BS34A_33210).
2) S-Adenosyl-L-methionine => S-Adenosylmethioninamine. S-Adenosyl-L-methionine + H+ <=> S-Adenosylmethioninamine + CO2 (R00178, EC 4.1.1.50). Catalysed by S-adenosylmethionine decarboxylase: speD (BS34A_31640).
3) S-Adenosylmethioninamine => 5'-Methylthioadenosine. S-Adenosylmethioninamine + Putrescine <=> 5'-Methylthioadenosine + Spermidine (R01920, EC 2.5.1.16). Catalysed by spermidine synthase: speE (BS34A_40640).
4) 5'-Methylthioadenosine => 5-Methylthio-D-ribose. 5'-Methylthioadenosine + H2O <=> Adenine + 5-Methylthio-D-ribose (R01401, EC 3.2.2.9). Catalysed by adenosylhomocysteine nucleosidase: mtn (BS34A_29750).
5) 5-Methylthio-D-ribose => S-Methyl-5-thio-D-ribose 1-phosphate. ATP + 5-Methylthio-D-ribose <=> ADP + S-Methyl-5-thio-D-ribose 1-phosphate (R04143, EC 2.7.1.100). Catalysed by 5-methylthioribose kinase: mtnK (BS34A_15050).
- Alternative to steps 4-5: 5'-Methylthioadenosine => S-Methyl-5-thio-D-ribose 1-phosphate. 5'-Methylthioadenosine + Orthophosphate <=> Adenine + S-Methyl-5-thio-D-ribose 1-phosphate (R01402, EC 2.4.2.28). Catalysed by purine-nucleoside/S-methyl-5'-thioadenosine phosphorylase / adenosine deaminase: ylmD (BS34A_17000).
6) S-Methyl-5-thio-D-ribose 1-phosphate <=> S-Methyl-5-thio-D-ribulose 1-phosphate (R04420, EC 5.3.1.23). Catalysed by methylthioribose-1-phosphate isomerase: mtnA (BS34A_15040).
7) S-Methyl-5-thio-D-ribulose 1-phosphate => 2,3-Diketo-5-methylthiopentyl-1-phosphate. S-Methyl-5-thio-D-ribulose 1-phosphate <=> 2,3-Diketo-5-methylthiopentyl-1-phosphate + H2O (R07392, EC 4.2.1.109). Catalysed by methylthioribulose-1-phosphate dehydratase: mtnB (BS34A_15120).
8) 2,3-Diketo-5-methylthiopentyl-1-phosphate <=> 2-Hydroxy-3-keto-5-methylthiopentenyl-1-phosphate (R07393, EC 5.3.2.5). Catalysed by 2,3-diketo-5-methylthiopentyl-1-phosphate enolase: mtnW (BS34A_15100).
9) 2-Hydroxy-3-keto-5-methylthiopentenyl-1-phosphate => 1,2-Dihydroxy-5-(methylthio)pent-1-en-3-one. 2-Hydroxy-3-keto-5-methylthiopentenyl-1-phosphate + H2O <=> 1,2-Dihydroxy-5-(methylthio)pent-1-en-3-one + Orthophosphate (R07394, EC 3.1.3.87). Catalysed by 2-hydroxy-3-keto-5-methylthiopentenyl-1-phosphate phosphatase: mtnX (BS34A_15110).
10) 1,2-Dihydroxy-5-(methylthio)pent-1-en-3-one => 4-Methylthio-2-oxobutanoic acid. 1,2-Dihydroxy-5-(methylthio)pent-1-en-3-one + Oxygen <=> 4-Methylthio-2-oxobutanoic acid + Formate (R07364, EC 1.13.11.54). Catalysed by 1,2-dihydroxy-3-keto-5-methylthiopentene dioxygenase: mtnD (BS34A_15130).
11) 4-Methylthio-2-oxobutanoic acid <=> L-Methionine. L-Glutamine + 4-Methylthio-2-oxobutanoic acid <=> 2-Oxoglutaramate + L-Methionine (R12507, EC 2.6.1.117). Catalysed by L-glutamine---4-(methylsulfanyl)-2-oxobutanoate aminotransferase: ykrV (BS34A_15080).

Methionine biosynthesis, aspartate => homoserine => methionine (module M00017, complete in this genome):
1) L-Aspartate => 4-Phospho-L-aspartate. ATP + L-Aspartate <=> ADP + 4-Phospho-L-aspartate (R00480, EC 2.7.2.4). Catalysed by aspartate kinase: dapG (BS34A_18440), lysC (BS34A_31060), yclM (BS34A_04370).
2) 4-Phospho-L-aspartate => L-Aspartate 4-semialdehyde. L-Aspartate 4-semialdehyde + Orthophosphate + NADP+ <=> 4-Phospho-L-aspartate + NADPH + H+ (R02291, EC 1.2.1.11). Catalysed by aspartate-semialdehyde dehydrogenase: asd (BS34A_18430).
3) L-Aspartate 4-semialdehyde <=> L-Homoserine. L-Homoserine + NAD+ <=> L-Aspartate 4-semialdehyde + NADH + H+ (R01773, EC 1.1.1.3). Catalysed by homoserine dehydrogenase: hom (BS34A_35220). Alternatively: L-Homoserine + NADP+ <=> L-Aspartate 4-semialdehyde + NADPH + H+ (R01775, EC 1.1.1.3). Catalysed by homoserine dehydrogenase: hom.
4) L-Homoserine <=> O-Succinyl-L-homoserine. Succinyl-CoA + L-Homoserine <=> CoA + O-Succinyl-L-homoserine (R01777, EC 2.3.1.46). Catalysed by homoserine O-succinyltransferase/O-acetyltransferase: metA (BS34A_24150).
5) O-Succinyl-L-homoserine => L-Cystathionine. O-Succinyl-L-homoserine + L-Cysteine <=> L-Cystathionine + Succinate (R03260, EC 2.5.1.48). Catalysed by cystathionine gamma-synthase: yjcI (BS34A_13120).
6) From the product of step 3: L-Homoserine => O-Phospho-L-homoserine. ATP + L-Homoserine <=> ADP + O-Phospho-L-homoserine (R01771, EC 2.7.1.39). Catalysed by homoserine kinase: thrB_2 (BS34A_35200).
7) O-Phospho-L-homoserine => L-Cystathionine. Reaction R13363. No gene is listed for this step.
8) L-Cystathionine => L-Homocysteine. L-Cystathionine + H2O <=> L-Homocysteine + Ammonia + Pyruvate (R01286, EC 4.4.1.13). Catalysed by cysteine-S-conjugate beta-lyase: yjcJ (BS34A_13130); cysteine-S-conjugate beta-lyase: patB (BS34A_34410).
9) L-Homocysteine => L-Methionine. 5-Methyltetrahydrofolate + L-Homocysteine <=> Tetrahydrofolate + L-Methionine (R00946, EC 2.1.1.13). Catalysed by methionine synthase / methylenetetrahydrofolate reductase (NADH): yitJ (BS34A_12150). Alternatively: 5-Methyltetrahydropteroyltri-L-glutamate + L-Homocysteine <=> Tetrahydropteroyltri-L-glutamate + L-Methionine (R04405, EC 2.1.1.14). Catalysed by 5-methyltetrahydropteroyltriglutamate--homocysteine methyltransferase: metE_1 (BS34A_14600).

Cysteine biosynthesis, methionine => cysteine (module M00609, complete in this genome):
1) L-Methionine => S-Adenosyl-L-methionine. Reaction R00177 (metK), as in step 1 of module M00034.
2) S-Adenosyl-L-methionine <=> S-Adenosyl-L-homocysteine (R10404, EC 2.1.1.-). Catalysed by putative AdoMet-dependent methyltransferase: yrrT (BS34A_29760).
3) S-Adenosyl-L-homocysteine => S-Ribosyl-L-homocysteine. S-Adenosyl-L-homocysteine + H2O <=> S-Ribosyl-L-homocysteine + Adenine (R00194, EC 3.2.2.9). Catalysed by adenosylhomocysteine nucleosidase: mtn.
4) S-Ribosyl-L-homocysteine => L-Homocysteine. S-Ribosyl-L-homocysteine <=> (S)-4,5-Dihydroxypentane-2,3-dione + L-Homocysteine (R01291, EC 4.4.1.21). Catalysed by S-ribosylhomocysteine lyase: luxS (BS34A_33340).
5) L-Homocysteine => L-Cystathionine. O-Acetyl-L-serine + L-Homocysteine <=> L-Cystathionine + Acetate (R10305, EC 2.5.1.134). Catalysed by cystathionine beta-synthase (O-acetyl-L-serine): mccA (BS34A_29740).
6) L-Cystathionine <=> L-Cysteine. L-Cystathionine + H2O <=> L-Cysteine + Ammonia + 2-Oxobutanoate (R01001, EC 4.4.1.1). Catalysed by cystathionine gamma-lyase / homocysteine desulfhydrase: yrhB (BS34A_29730).

Cysteine biosynthesis, serine => cysteine (module M00021, complete in this genome):
1) L-Serine <=> O-Acetyl-L-serine. L-Serine + Acetyl-CoA <=> O-Acetyl-L-serine + CoA (R00586, EC 2.3.1.30). Catalysed by serine O-acetyltransferase: cysE (BS34A_01280).
2) O-Acetyl-L-serine + Hydrogen sulfide => L-Cysteine. O-Acetyl-L-serine + Hydrogen sulfide <=> L-Cysteine + Acetate (R00897, EC 2.5.1.47). Catalysed by cysteine synthase: ytkP (BS34A_32630), cysK (BS34A_00920).

Further reactions:
- S-Adenosyl-L-methionine => S-Adenosyl-L-homocysteine. S-Adenosyl-L-methionine + DNA cytosine <=> S-Adenosyl-L-homocysteine + 5-Methylcytosine in DNA (R04858, EC 2.1.1.37). Catalysed by DNA (cytosine-5)-methyltransferase 1: ydiO (BS34A_07000), ydiP (BS34A_07010), mtbP (BS34A_22420).
- 1,2-Dihydroxy-5-(methylthio)pent-1-en-3-one => 3-(Methylthio)propanoate. 1,2-Dihydroxy-5-(methylthio)pent-1-en-3-one + Oxygen <=> 3-(Methylthio)propanoate + Formate + CO (R07363, EC 1.13.11.53). Catalysed by 1,2-dihydroxy-3-keto-5-methylthiopentene dioxygenase: mtnD.
- L-Homocysteine => L-Methionine. S-Methyl-L-methionine + L-Homocysteine <=> 2 L-Methionine (R11063, EC 2.1.1.10). Catalysed by homocysteine S-methyltransferase: mmuM (BS34A_02950).
- L-Homoserine => O-Acetyl-L-homoserine. Acetyl-CoA + L-Homoserine <=> CoA + O-Acetyl-L-homoserine (R01776, EC 2.3.1.31). Catalysed by homoserine O-succinyltransferase/O-acetyltransferase: metA.
- O-Acetyl-L-homoserine => L-Homocysteine. O-Acetyl-L-homoserine + Thiosulfate + Thioredoxin + H+ <=> L-Homocysteine + Sulfite + Thioredoxin disulfide + Acetate (R02026). Catalysed by cystathionine gamma-synthase: yjcI.
- O-Acetyl-L-homoserine => L-Cystathionine. O-Acetyl-L-homoserine + L-Cysteine <=> L-Cystathionine + Acetate (R03217, EC 2.5.1.48). Catalysed by cystathionine gamma-synthase: yjcI.
- O-Succinyl-L-homoserine => 2-Oxobutanoate. O-Succinyl-L-homoserine + H2O <=> 2-Oxobutanoate + Succinate + Ammonia (R00999, EC 2.5.1.48). Catalysed by cystathionine gamma-synthase: yjcI.
- 2-Oxobutanoate <=> (S)-2-Aminobutanoate. (S)-2-Aminobutanoate + 2-Oxoglutarate <=> 2-Oxobutanoate + L-Glutamate (R10991, EC 2.6.1.42). Catalysed by branched-chain amino acid aminotransferase: ywaA (BS34A_41760), ybgE (BS34A_02930).
- O-Succinyl-L-homoserine => L-Homocysteine. O-Succinyl-L-homoserine + Hydrogen sulfide <=> L-Homocysteine + Succinate (R01288, EC 2.5.1.48). Catalysed by cystathionine gamma-synthase: yjcI.
- L-Cysteine <=> Pyruvate. L-Cysteine + H2O <=> Hydrogen sulfide + Pyruvate + Ammonia (R00782, EC 4.4.1.1, 4.4.1.13). Catalysed by cysteine-S-conjugate beta-lyase: yjcJ; cysteine-S-conjugate beta-lyase: patB; cystathionine gamma-lyase / homocysteine desulfhydrase: yrhB.
- L-Cysteine => 3-Sulfino-L-alanine. L-Cysteine + Oxygen <=> 3-Sulfino-L-alanine (R00893, EC 1.13.11.20). Catalysed by cysteine dioxygenase: cdoA (BS34A_34070).
- 3-Sulfino-L-alanine => 3-Sulfinylpyruvate. 3-Sulfino-L-alanine + 2-Oxoglutarate <=> 3-Sulfinylpyruvate + L-Glutamate (R02619, EC 2.6.1.1). Catalysed by aspartate aminotransferase: aspB (BS34A_24650); aspartate aminotransferase: yhdR (BS34A_10770).
- Mercaptopyruvate => 3-Mercaptolactate. 3-Mercaptolactate + NAD+ <=> Mercaptopyruvate + NADH + H+ (R03104, EC 1.1.1.27). Catalysed by L-lactate dehydrogenase: ldh (BS34A_03600).
- L-Cysteine <=> Mercaptopyruvate. L-Cysteine + 2-Oxoglutarate <=> Mercaptopyruvate + Glutamate (R00896, EC 2.6.1.1). Catalysed by aspartate aminotransferase: aspB; aspartate aminotransferase: yhdR.
- L-Cysteate <=> 3-Sulfopyruvate. L-Cysteate + 2-Oxoglutarate <=> 3-Sulfopyruvate + L-Glutamate (R02433, EC 2.6.1.1). Catalysed by aspartate aminotransferase: aspB; aspartate aminotransferase: yhdR.
- L-Cysteine <=> D-Cysteine (R00903, EC 5.1.1.10). Catalysed by amino-acid racemase: racX (BS34A_37510).
- L-Cystine => Thiocysteine. L-Cystine + H2O <=> Pyruvate + Ammonia + Thiocysteine (R02408, EC 4.4.1.1, 4.4.1.13). Catalysed by cysteine-S-conjugate beta-lyase: yjcJ; cysteine-S-conjugate beta-lyase: patB; cystathionine gamma-lyase / homocysteine desulfhydrase: yrhB.
- L-Serine => Dehydroalanine. L-Serine <=> Dehydroalanine + H2O (R00590, EC 4.3.1.17). Catalysed by L-serine dehydratase: sdaAB (BS34A_17530), sdaAA (BS34A_17540).
- O-Phospho-L-serine <=> 3-Phosphonooxypyruvate. O-Phospho-L-serine + 2-Oxoglutarate <=> 3-Phosphonooxypyruvate + L-Glutamate (R04173, EC 2.6.1.52). Catalysed by phosphoserine aminotransferase: serC (BS34A_11180).
- 3-Phosphonooxypyruvate <=> 3-Phospho-D-glycerate. 3-Phospho-D-glycerate + NAD+ <=> 3-Phosphonooxypyruvate + NADH + H+ (R01513, EC 1.1.1.95). Catalysed by D-3-phosphoglycerate dehydrogenase / 2-oxoglutarate reductase: yoaD (BS34A_20550), serA (BS34A_25380).
- O-Phospho-L-serine => L-Cysteine. O-Phospho-L-serine + Hydrogen sulfide <=> L-Cysteine + Orthophosphate (R07274, EC 2.5.1.47). Catalysed by cysteine synthase: ytkP, cysK.
- L-Methionine S-oxide => L-Methionine. L-Methionine + Thioredoxin disulfide + H2O <=> L-Methionine S-oxide + Thioredoxin (R02025, EC 1.8.4.14). Catalysed by L-methionine (R)-S-oxide reductase: msrC (BS34A_32290).
- (2R)-3-Sulfolactate <=> 3-Sulfopyruvate. (2R)-3-Sulfolactate + NAD+ <=> 3-Sulfopyruvate + NADH + H+ (R07136, EC 1.1.1.37). Catalysed by malate dehydrogenase: mdh (BS34A_31750).

Modules complete in this genome:
- Cysteine biosynthesis, serine => cysteine (M00021)
- Methionine salvage pathway (M00034)
- Methionine biosynthesis, aspartate => homoserine => methionine (M00017)
- Cysteine biosynthesis, methionine => cysteine (M00609)
